# Degradation of aromatic compounds - Chryseobacterium sp. Y16C
KEGG pathway chrt01220
Organism: Chryseobacterium sp. Y16C (Prokaryotes > Bacteria > Bacteroidota > Chryseobacterium)
Genes are placed on KEGG's reference pathway by orthology. The organism may not use every step.
Only part of this genome's gene assignments is listed here.
Class: Pathway map

Microorganisms are known to be capable of degrading diverse chemical substances including man-made chemicals in the environment that are mostly aromatic compounds. This diagram illustrates combination patterns of reaction modules for biodegradation of aromatic compounds, consisting of three main types of ring dihydroxylation modules, followed by meta- or ortho-cleavage modules, together with an optional preprocessing module for converting methyl group to carboxyl group on the aromatic ring.

Reactions:
1-Hydroxymethylnaphthalene => 1-Naphthaldehyde. 1-Hydroxymethylnaphthalene + NAD+ <=> 1-Naphthaldehyde + NADH + H+ (R06917, EC 1.1.1.1). Catalysed by alcohol dehydrogenase, propanol-preferring: adhP (MKS83_08075).
(2-Naphthyl)methanol => 2-Naphthaldehyde. (2-Naphthyl)methanol + NAD+ <=> 2-Naphthaldehyde + NADH + H+ (R06927, EC 1.1.1.1). Catalysed by alcohol dehydrogenase, propanol-preferring: adhP.
